Oxidative phosphorylation - Thalassolituus oleivorans R6-15
KEGG pathway tor00190
Organism: Thalassolituus oleivorans R6-15 (Prokaryotes > Bacteria > other Gammaproteobacteria > Thalassolituus)
Projected from a reference pathway through KEGG orthologs, so not all of it need apply to this organism.
Class: Metabolism > Energy metabolism

[Reactions]
Succinate + Quinone => Fumarate + Hydroquinone. Quinone + Succinate <=> Hydroquinone + Fumarate (R02164, EC 1.3.5.1). Catalysed by succinate dehydrogenase flavoprotein subunit: sdhA (R615_10010); succinate dehydrogenase iron-sulfur subunit: sdhB (R615_10005); succinate dehydrogenase cytochrome b subunit: R615_10020; succinate dehydrogenase membrane anchor subunit: R615_10015.

[Other genes on the map]
R615_14665: NADH dehydrogenase [K03885; EC 1.6.5.9]
R615_08875: ubiquinol-cytochrome C reductase [K00411; EC 7.1.1.8]
R615_01890: iron-sulfur protein [K00411; EC 7.1.1.8]
R615_01895: cytochrome B [K00412]
R615_01900: cytochrome C [K00413]
R615_07740: cytochrome oxidase subunit I [K00404; EC 7.1.1.9]
R615_07735: peptidase S41 [K00405]
R615_07730: cytochrome oxidase [K00407]
R615_07725: cytochrome CBB3 [K00406]
R615_16015: cytochrome BD oxidase subunit I [K00425; EC 7.1.1.7]
R615_16010: cytochrome BD oxidase subunit II [K00426; EC 7.1.1.7]
R615_16005: membrane protein [K00424; EC 7.1.1.7]
R615_17315: F0F1 ATP synthase subunit alpha [K02111; EC 7.1.2.2, 7.2.2.1]
R615_17305: F0F1 ATP synthase subunit beta [K02112; EC 7.1.2.2, 7.2.2.1]
R615_09070: ATP synthase [K02115]
R615_17310: F0F1 ATP synthase subunit gamma [K02115]
R615_17320: F0F1 ATP synthase subunit delta [K02113]
atpC (R615_17300): F0F1 ATP synthase subunit epsilon [K02114]
R615_17335: F0F1 ATP synthase subunit A [K02108]
R615_17325: F0F1 ATP synthase subunit B [K02109]
R615_17330: F0F1 ATP synthase subunit C [K02110]
R615_14110: inorganic pyrophosphatase [K01507; EC 3.6.1.1]
R615_16655: polyphosphate kinase [K00937; EC 2.7.4.1]

[Modules complete in this genome]
Cytochrome c oxidase, cbb3-type (M00156)
Cytochrome bd ubiquinol oxidase (M00153)
Succinate dehydrogenase, prokaryotes (M00149)
Cytochrome bc1 complex respiratory unit (M00151)
F-type ATPase, prokaryotes and chloroplasts (M00157)
